One subsystem of SRR9220395.asm1 (Gibbons-Lab/2021_microbiome_course_data), a genome-scale metabolic model of an organism or community that the file does not name: 3 reactions and 7 genes.
The model file names no subsystems; reactions are grouped by the subsystem or pathway that their identifiers have in BiGG, VMH, KEGG or MetaCyc, so a group may be only a fragment of its pathway.

- 2-Methylprop-2-enoyl-CoA + H2O + H+ <=> S 3 Hydroxyisobutyryl CoA C25H38N7O18P3S in the cytosol. Enoyl CoA hydratase  bacterial (EC 4.2.1.17), no gene assigned. Rhea 31175, 31176; KEGG R04224; MetaNetX MNXR138263.
- 3-Hydroxy-2-methylpropanoate + Nicotinamide adenine dinucleotide => H+ + S Methylmalonate semialdehyde + Nicotinamide adenine dinucleotide - reduced in the cytosol. 3 hydroxyacyl CoA dehydrogenase, no gene assigned. MetaNetX MNXR100553.
- Acetyl-CoA + 17 H+ + 6 Malonyl CoA + 12 Nicotinamide adenine dinucleotide phosphate - reduced => 6 CO2 + 7 Coenzyme A + 5 H2O + 12 Nicotinamide adenine dinucleotide phosphate + Tetradecanoate (n-C14:0) in the cytosol. B-ketoacyl synthetase (n-C14:0) (EC 2.3.1.41), encoded by (k141_122_42 and k141_122_43 and k141_122_44 and k141_122_46 and k141_93_28) or (k141_122_40 and k141_122_42 and k141_122_43 and k141_122_44 and k141_122_46 and k141_9_10). MetaNetX MNXR100917.

Subsystem: Lipids